One subsystem of Parabacteroides_johnsonii (ChildrenGutMicrobialGEMs), a genome-scale metabolic model of Parabacteroides johnsonii: 9 reactions.

reaction | equation | compartment | EC | gene rule | PMID
5-Formiminotetrahydrofolate ammonia-lyase (cyclizing) | 2 H+ + 5-Formiminotetrahydrofolate ⇌ NH3 + 5-10-Methenyltetrahydrofolate | cyrosol | 4.3.1.4 | - | -
5,10-Methenyltetrahydrofolate 5-hydrolase(decyclizing) | H2O + 5-10-Methenyltetrahydrofolate ⇌ H+ + 10-Formyltetrahydrofolate | cyrosol | 3.5.4.9 | - | -
Formate:tetrahydrofolate ligase (ADP-forming) | ATP + Formate + Tetrahydrofolate ⇌ ADP + Phosphate + 10-Formyltetrahydrofolate | cyrosol | 3.5.4.9 | - | -
5,10-methylenetetrahydrofolate:NADP+ oxidoreductase | NADP + 5-10-Methylenetetrahydrofolate ⇌ NADPH + 5-10-Methenyltetrahydrofolate | cyrosol | 1.5.1.5 | - | -
5-methyltetrahydrofolate:NADP+ oxidoreductase | NADP + 5-Methyltetrahydrofolate ⇌ H+ + NADPH + 5-10-Methylenetetrahydrofolate | cyrosol | 1.5.1.20 | - | -
5-methyltetrahydrofolate:NAD+ oxidoreductase | NAD + 5-Methyltetrahydrofolate ⇌ H+ + NADH + 5-10-Methylenetetrahydrofolate | cyrosol | 1.5.1.20 | - | -
5-Formyltetrahydrofolate cyclo-ligase (ADP-forming) | ATP + 5-Formyltetrahydrofolate → ADP + Phosphate + 5-10-Methenyltetrahydrofolate | cyrosol | 6.3.3.2 | - | -
5,6,7,8-Tetrahydrofolate:NADP+ oxidoreductase | NADP + Tetrahydrofolate ⇌ H+ + NADPH + Dihydrofolate | cyrosol | 1.5.1.3 | - | -
Dihydrofolate:NADP+ oxidoreductase | NADP + Dihydrofolate ⇌ H+ + NADPH + Folate | cyrosol | 1.5.1.3 | - | -

Subsystem: One carbon pool by folate